AGORA 1.03 Bacteroides sp. 3_2_5: Arginine and proline metabolism
Organism: Bacteroides sp. 3_2_5
22 reactions and 19 genes.

1. 5-deoxyadenosine nuclosidase
   5-Deoxyadenosine + Water => 5-deoxyribose + Adenine  (cytosol)

2. N-acetylornithine carbamoyltransferase
   N(2)-acetyl-L-ornithine + Carbamoyl phosphate => N-Acetyl-L-citrulline + hydrogenphosphate  (cytosol)
   Genes: 457392.3.peg.660

3. acetylornithine transaminase, EC 2.6.1.11
   N(2)-acetyl-L-ornithine + 2-Oxoglutarate <=> 2-acetamido-5-oxopentanoate + L-glutamate(1-)  (cytosol)
   Genes: 457392.3.peg.636

4. glutamate 5-kinase, EC 2.7.2.11
   ATP + L-glutamate(1-) => ADP + L-Glutamate 5-phosphate  (cytosol)
   Genes: 457392.3.peg.656

5. Glutamate-5-semialdehyde dehydrogenase, reversible
   L-Glutamate 5-phosphate + proton + Nicotinamide adenine dinucleotide phosphate - reduced <=> L-Glutamate 5-semialdehyde + Nicotinamide adenine dinucleotide phosphate + hydrogenphosphate  (cytosol)
   Genes: 457392.3.peg.657

6. ornithine transacetylase, EC 2.3.1.35
   N(2)-acetyl-L-ornithine + L-glutamate(1-) <=> N-acetyl-L-glutamate(2-) + Ornithine  (cytosol)
   Genes: 457392.3.peg.807

7. acetylglutamate kinase, EC 2.7.2.8
   N-acetyl-L-glutamate(2-) + ATP => N-acetyl-L-gamma-glutamyl phosphate(3-) + ADP  (cytosol)
   Genes: 457392.3.peg.929

8. putative succinylornthine synthesis (hypothetical reaction)
   Ornithine + Succinate => Water + N2-Succinyl-L-ornithine  (cytosol)

9. N-succinyl-L-ornithine transcarbamylase
   Carbamoyl phosphate + N2-Succinyl-L-ornithine => hydrogenphosphate + N-succinyl-L-citrulline  (cytosol)

10. N-succinyl-L-citrulline desuccinylase (spontaneous)
   Water + N-succinyl-L-citrulline => L-citrulline + proton + Succinate  (cytosol)

11. arginine decarboxylase, EC 4.1.1.19
   L-argininium(1+) + proton => agmatinium(2+) + carbon dioxide  (cytosol)
   Genes: 457392.3.peg.930

12. Agmantine deiminase
   agmatinium(2+) + Water => N-Carbamoylputrescine + Ammonium  (cytosol)
   Genes: 457392.3.peg.2536

13. N-Carbamoylputrescine amidase
   Water + 2 proton + N-Carbamoylputrescine => carbon dioxide + Ammonium + Putrescine  (cytosol)
   Genes: 457392.3.peg.2535

14. L-Erythro-4-Hydroxyglutamate:2-Oxoglutarate Aminotransferase, EC 2.6.1.23
   2-Oxoglutarate + erythro-4-hydroxy-L-glutamate(1-) => 4-hydroxy-2-oxoglutarate(2-) + L-glutamate(1-)  (cytosol)
   Genes: 457392.3.peg.112 or 457392.3.peg.2250 or 457392.3.peg.3261 or 457392.3.peg.3405 or 457392.3.peg.574

15. 2-dehydro-3-deoxy-phosphogluconate aldolase, EC 4.1.3.16, 4.1.3.42
   4-hydroxy-2-oxoglutarate(2-) <=> glyoxylate + pyruvate  (cytosol)
   Genes: 457392.3.peg.3914

16. methylthioadenosine nucleosidase, EC 3.2.2.16, 3.2.2.9
   5-Methylthioadenosine + Water => 5-Methylthio-D-ribose + Adenine  (cytosol)
   Genes: 457392.3.peg.2884

17. L-ProlineNADP+ 5-oxidoreductase
   Nicotinamide adenine dinucleotide phosphate + L-proline <=> 1-Pyrroline-5-carboxylate + 2 proton + Nicotinamide adenine dinucleotide phosphate - reduced  (cytosol)
   Genes: 457392.3.peg.637

18. L-ProlineNAD+ 5-Oxidoreductase, EC 1.5.1.2, 1.5.99.8
   Nicotinamide adenine dinucleotide + L-proline => 1-Pyrroline-5-carboxylate + 2 proton + Nicotinamide adenine dinucleotide - reduced  (cytosol)
   Genes: 457392.3.peg.637

19. Proline Dehydrogenase, EC 1.5.-.-, 1.5.99.8
   Flavin adenine dinucleotide oxidized + L-proline => 1-Pyrroline-5-carboxylate + Flavin adenine dinucleotide reduced + proton  (cytosol)
   Genes: 457392.3.peg.3077

20. Proline dehydrogenase (trans-4-Hydroxy-L-proline)
   trans-4-hydroxy-L-proline + Flavin adenine dinucleotide oxidized <=> L-1-Pyrroline-3-hydroxy-5-carboxylate + Flavin adenine dinucleotide reduced + proton  (cytosol)
   Genes: 457392.3.peg.3077

21. Spermidine acetyltransferase, EC 2.3.1.57
   Acetyl-CoA + Spermidine => N(1)-acetylspermidinium(2+) + Coenzyme A + proton  (cytosol)
   Genes: 457392.3.peg.2248

22. Spermidine acetyltransferase (N8), EC 2.3.1.57, 2.6.1.29
   Acetyl-CoA + Spermidine => Coenzyme A + proton + N(8)-acetylspermidinium(2+)  (cytosol)
   Genes: 457392.3.peg.2248